Organism: Rattus norvegicus
Category: Metabolic

Description:
A triglyceride (TG, triacylglycerol, TAG, or triacylglyceride) is an ester derived from glycerol and three fatty acids. Triglycerides are the main constituents of body fat in humans and other animals, as well as vegetable fat. They are also present in the blood to enable the bidirectional transference of adipose fat and blood glucose from the liver, and are a major component of human skin oils (Wikipedia). De novo biosynthesis of triglycerides is also known as the phosphatidic acid pathway, and it is mainly associated with the liver and adipose tissue. All membrane-localized enzymes are coloured dark green in the image. First, dihydroxyacetone phosphate (or glycerone phosphate) from glycolysis is used by the cytosolic enzyme glycerol-3-phosphate dehydrogenase [NAD(+)] to synthesize sn-glycerol 3-phosphate. Second, the mitochondrial outer membrane enzyme glycerol-3-phosphate acyltransferase esterifies an acyl-group to the sn-1 position of sn-glycerol 3-phosphate to form 1-acyl-sn-glycerol 3-phosphate (lysophosphatidic acid or LPA). The next three steps are localized to the endoplasmic reticulum membrane. The enzyme 1-acyl-sn-glycerol-3-phosphate acyltransferase converts LPA into phosphatidic acid (1,2-diacyl-sn-glycerol 3-phosphate) by esterifying an acyl-group to the sn-2 position of the glycerol backbone. Next, magnesium-dependent phosphatidate phosphatase catalyzes the conversion of phosphatidic acid into diacylglycerol. Last, the enzyme diacylglycerol O-acyltransferase synthesizes triacylglycerol from diacylglycerol and a fatty acyl-CoA.

Proteins:
Glycerol-3-phosphate dehydrogenase [NAD(+)] (Gpd1l, D3ZAP9); Glycerol-3-phosphate acyltransferase 2, mitochondrial (Gpat2, D3ZI76); 1-acylglycerol-3-phosphate O-acyltransferase 1; Lipin 2; Diacylglycerol O-acyltransferase 1 (Dgat1, Q9ERM3)

Metabolites:
Coenzyme A; DG(15:0/22:0/0:0); Dihydroxyacetone phosphate; Docosanoyl-CoA; Glycerol 3-phosphate; Hydrogen Ion; LPA(15:0/0:0); NAD; NADH; PA(15:0/22:0); Pentadecanoyl-CoA; Phosphate; TG(15:0/22:0/24:0); Tetracosanoyl-CoA; Water

Steps:
1. NADH + Dihydroxyacetone phosphate + Hydrogen Ion => NAD + Glycerol 3-phosphate; enzyme: Glycerol-3-phosphate dehydrogenase [NAD(+)], cytoplasmic (Gpd1l)
2. Pentadecanoyl-CoA + Glycerol 3-phosphate => Coenzyme A + LPA(15:0/0:0); enzyme: Glycerol-3-phosphate acyltransferase 2, mitochondrial (Gpat2)
3. Transport: LPA(15:0/0:0) [Mitochondrial Outer Membrane] => LPA(15:0/0:0) [Endoplasmic Reticulum Membrane]
4. Docosanoyl-CoA + LPA(15:0/0:0) => Coenzyme A + PA(15:0/22:0); enzyme: 1-acylglycerol-3-phosphate O-acyltransferase 1
5. PA(15:0/22:0) + Water => DG(15:0/22:0/0:0) + Phosphate; enzyme: Lipin 2
6. Tetracosanoyl-CoA + DG(15:0/22:0/0:0) => Coenzyme A + TG(15:0/22:0/24:0); enzyme: Diacylglycerol O-acyltransferase (Dgat1)

Linked pathways:
Glycolysis via Dihydroxyacetone phosphate

Pathway: De Novo Triacylglycerol Biosynthesis TG(15:0/22:0/24:0) (SMP0089096, PW090115)